ethanol degradation II in an organism or community that the file does not name
Subsystem of MAGs_co_5657 (ParkinsonLab/ChickenGIT_modeling), a genome-scale metabolic model of an organism or community that the file does not name. It holds 17 reactions and 1 gene.

reaction | equation | compartment | EC | gene rule | PMID
rxn00543_c0: Ethanol:NAD+ oxidoreductase | NAD + Ethanol ⇌ H+ + NADH + Acetaldehyde | cytosol | 1.1.1.1 | MAGs_co_5657_fna12_348_1598 | -
rxn00763_c0: Glycerol:NAD+ oxidoreductase | NAD + Glycerol ⇌ H+ + NADH + D-Glyceraldehyde | cytosol | 1.1.1.1 | MAGs_co_5657_fna12_348_1598 | -
rxn01530_c0: Retinol:NAD+ oxidoreductase | NAD + Retinol ⇌ H+ + NADH + Retinal | cytosol | 1.1.1.1 | MAGs_co_5657_fna12_348_1598 | -
rxn01710_c0: Propane-1,3-diol:NAD+ 1-oxidoreductase | H+ + NADH + Propanal ⇌ NAD + Optal | cytosol | 1.1.1.1 | MAGs_co_5657_fna12_348_1598 | -
rxn01902_c0: Phenylethylalcohol:NAD+ oxidoreductase | NAD + 2-phenylethanol ⇌ H+ + NADH + alpha-Tolualdehyde | cytosol | 1.1.1.1 | MAGs_co_5657_fna12_348_1598 | -
rxn02996_c0: 4-Hydroxyphenylethanol:NAD+ oxidoreductase | NAD + Tyrosol ⇌ H+ + NADH + 4-Hydroxyphenylacetaldehyde | cytosol | 1.1.1.1 | MAGs_co_5657_fna12_348_1598 | -
rxn03282_c0: rxn03282 | NAD + 5beta-Cholestane-3alpha,7alpha,26-triol ⇌ H+ + NADH + 3alpha,7alpha-Dihydroxy-5beta-cholestan-26-al | cytosol | 1.1.1.1 | MAGs_co_5657_fna12_348_1598 | -
rxn03333_c0: 3,4-Dihydroxyphenylethyleneglycol:NAD+ oxidoreductase | NAD + 3,4-Dihydroxyphenylethyleneglycol ⇌ H+ + NADH + 3,4-Dihydroxymandelaldehyde | cytosol | 1.1.1.1 | MAGs_co_5657_fna12_348_1598 | -
rxn03955_c0: 3-Methylbutanol:NAD(P) oxidoreductase | NAD + Isoamyl alcohol ⇌ H+ + NADH + 3-Methylbutanal | cytosol | 1.1.1.1 | MAGs_co_5657_fna12_348_1598 | -
rxn04726_c0: 1-hydroxymethylnaphthalene:NAD+ oxidoreductase | NAD + 1-Naphthalenemethanol ⇌ H+ + NADH + 1-Naphthaldehyde | cytosol | 1.1.1.1 | MAGs_co_5657_fna12_348_1598 | -
rxn04736_c0: (2-naphthyl)methanol:NAD+ oxidoreductase | NAD + (2-Naphthyl)methanol ⇌ H+ + NADH + 2-Naphthaldehyde | cytosol | 1.1.1.1 | MAGs_co_5657_fna12_348_1598 | -
rxn04908_c0: Trichloroethanol:NAD+ oxidoreductase | H+ + NADH + Chloral hydrate → H2O + NAD + Trichloroethanol | cytosol | 1.1.1.1 | MAGs_co_5657_fna12_348_1598 | -
rxn11809_c0: alcophosphamide:NAD+ oxidoreductase | H+ + NADH + Aldophosphamide ⇌ NAD + Alcophosphamide | cytosol | 1.1.1.1 | MAGs_co_5657_fna12_348_1598 | -
rxn11834_c0: 2-phenyl-1,3-propanediol monocarbamate:NAD+ oxidoreductase | NAD + 2-Phenyl-1,3-propanediol monocarbamate ⇌ H+ + NADH + 3-Carbamoyl-2-phenylpropionaldehyde | cytosol | 1.1.1.1 | MAGs_co_5657_fna12_348_1598 | -
rxn11838_c0: 4-hydroxy-5-phenyltetrahydro-1,3-oxazin-2-one:NAD+ oxidoreductase | NAD + 4-Hydroxy-5-phenyltetrahydro-1,3-oxazin-2-one ⇌ H+ + NADH + 5-Phenyl-1,3-oxazinane-2,4-dione | cytosol | 1.1.1.1 | MAGs_co_5657_fna12_348_1598 | -
rxn14054_c0: trans-3-Chloro-2-propene-1-ol:NAD+ oxidoreductase | NAD + trans-3-Chloro-2-propene-1-ol ⇌ H+ + NADH + 3-Chloroallyl aldehyde | cytosol | 1.1.1.1 | MAGs_co_5657_fna12_348_1598 | -
rxn14089_c0: cis-3-Chloro-2-propene-1-ol:NAD+ oxidoreductase | NAD + cis-3-Chloro-2-propene-1-ol ⇌ H+ + NADH + cis-3-Chloroallyl aldehyde | cytosol | 1.1.1.1 | MAGs_co_5657_fna12_348_1598 | -